Transport, extracellular in an organism or community that the file does not name
Subsystem of Ps_carveme (anteakorade/fuso), a genome-scale metabolic model of an organism or community that the file does not name. It holds 26 reactions and 20 genes.
The model file names no subsystems; reactions are grouped by the subsystem or pathway that their identifiers have in BiGG, VMH, KEGG or MetaCyc, so a group may be only a fragment of its pathway.

1. Acetaldehyde reversible transport
   Acetaldehyde [extracellular space] <=> Acetaldehyde [cytosol]
   Genes: none (spontaneous)

2. N-acetyl-D-mannosamine transport via PTS
   N-Acetyl-D-mannosamine [extracellular space] + Phosphoenolpyruvate [cytosol] => N-Acetyl-D-mannosamine 6-phosphate [cytosol] + Pyruvate [cytosol]
   Genes: EFM64790_1 or EFM64854_1

3. N-acetylneuraminate proton symport
   N-Acetylneuraminate [extracellular space] + H+ [extracellular space] => N-Acetylneuraminate [cytosol] + H+ [cytosol]

4. Adenine transport in via proton symport
   Adenine [extracellular space] + H+ [extracellular space] => Adenine [cytosol] + H+ [cytosol]

5. L alanine reversible transport via proton symport
   L-Alanine [extracellular space] + H+ [extracellular space] => L-Alanine [cytosol] + H+ [cytosol]
   Genes: EFM65173_1

6. Alanine-Sodium symporter
   L-Alanine [extracellular space] + Sodium [extracellular space] => L-Alanine [cytosol] + Sodium [cytosol]
   Genes: EFM65173_1 or WP_007789083.1

7. D-aspartate transport, extracellular
   D-Aspartate [cytosol] <=> D-Aspartate [extracellular space]

8. Biotin uptake
   Biotin [extracellular space] + H+ [extracellular space] => Biotin [cytosol] + H+ [cytosol]
   Genes: EFM64118_1

9. Benzoate transport (diffusion)
   Benzoate [extracellular space] <=> Benzoate [cytosol]
   Genes: none (spontaneous)

10. CO2 transporter via diffusion
   CO2 [extracellular space] <=> CO2 [cytosol]
   Genes: none (spontaneous)

11. Deoxyribose transport via ABC system
   ATP [cytosol] + Deoxyribose [extracellular space] + H2O [cytosol] => ADP [cytosol] + Deoxyribose [cytosol] + H+ [cytosol] + Phosphate [cytosol]
   Genes: WP_165480192.1

12. Iron  II  transport
   Fe2+ [extracellular space] => Fe2+ [cytosol]
   Genes: EFM64544_1 or EFM64986_1 or EFM65019_1 or WP_007788486.1 or WP_007788853.1 or WP_007789430.1 or WP_007789801.1

13. Transport of N-Formimidoyl-L-Glutamate
   N-Formimidoyl-L-glutamate [cytosol] <=> N-Formimidoyl-L-glutamate [extracellular space]

14. Fructose transport via PEP:Pyr PTS (f6p generating)
   D-Fructose [extracellular space] + Phosphoenolpyruvate [cytosol] => D-Fructose 6-phosphate [cytosol] + Pyruvate [cytosol]
   Genes: EFM64939_1

15. Glycoaldehydye reversible transport
   Glycolaldehyde [extracellular space] <=> Glycolaldehyde [cytosol]

16. Guanine transport
   Guanine [extracellular space] <=> Guanine [cytosol]
   Genes: EFM64078_1

17. H2O transport via diffusion
   H2O [extracellular space] <=> H2O [cytosol]
   Genes: none (spontaneous)

18. Potassium reversible transport  via proton symport
   H+ [extracellular space] + Potassium [extracellular space] => H+ [cytosol] + Potassium [cytosol]
   Genes: EFM64378_1

19. Nicotinic acid transport
   Nicotinate [extracellular space] <=> Nicotinate [cytosol]
   Genes: EFM65376_1

20. Sodium proton antiporter  HNA is 11
   H+ [extracellular space] + Sodium [cytosol] => H+ [cytosol] + Sodium [extracellular space]
   Genes: WP_007789146.1 or WP_007790277.1

21. NO transport (diffusion)
   Nitric oxide [extracellular space] <=> Nitric oxide [cytosol]

22. Putrescine/ornithine antiporter
   Ornithine [cytosol] + Putrescine [extracellular space] <=> Ornithine [extracellular space] + Putrescine [cytosol]

23. Spermidine transport in via proton antiport
   H+ [extracellular space] + Spermidine [cytosol] => H+ [cytosol] + Spermidine [extracellular space]

24. Succinate transport via proton symport
   H+ [extracellular space] + Succinate [extracellular space] => H+ [cytosol] + Succinate [cytosol]
   Genes: WP_007790665.1

25. Thymine reversible transport via facilated diffusion
   Thymine [extracellular space] <=> Thymine [cytosol]
   Genes: EFM64078_1

26. Uracil transport via facilated diffusion
   Uracil [extracellular space] <=> Uracil [cytosol]
   Genes: EFM64078_1

Genes: EFM64790_1, EFM64854_1, EFM65173_1, WP_007789083.1, EFM64118_1, WP_165480192.1, EFM64544_1, EFM64986_1, EFM65019_1, WP_007788486.1, WP_007788853.1, WP_007789430.1, WP_007789801.1, EFM64939_1, EFM64078_1, EFM64378_1, EFM65376_1, WP_007789146.1, WP_007790277.1, WP_007790665.1